# Cardiolipin Biosynthesis CL(15:0/i-19:0/24:0/24:0) (SMP0205474)

Organism: Homo sapiens
Category: Metabolite Pathway / Metabolic

## Description
Cardiolipin (CL) is an important component of the inner mitochondrial membrane where it constitutes about 20% of the total lipid composition. It is essential for the optimal function of numerous enzymes that are involved in mitochondrial energy metabolism (Wikipedia). Cardiolipin biosynthesis occurs mainly in the mitochondria, but there also exists an alternative synthesis route for CDP-diacylglycerol that takes place in the endoplasmic reticulum. This second route may supplement this pathway. All membrane-localized enzymes are coloured dark green in the image. First, dihydroxyacetone phosphate (or glycerone phosphate) from glycolysis is used by the cytosolic enzyme glycerol-3-phosphate dehydrogenase [NAD(+)] to synthesize sn-glycerol 3-phosphate. Second, the mitochondrial outer membrane enzyme glycerol-3-phosphate acyltransferase esterifies an acyl-group to the sn-1 position of sn-glycerol 3-phosphate to form 1-acyl-sn-glycerol 3-phosphate (lysophosphatidic acid or LPA). Third, the enzyme 1-acyl-sn-glycerol-3-phosphate acyltransferase converts LPA into phosphatidic acid (PA or 1,2-diacyl-sn-glycerol 3-phosphate) by esterifying an acyl-group to the sn-2 position of the glycerol backbone. PA is then transferred to the inner mitochondrial membrane to continue cardiolipin synthesis. Fourth, magnesium-dependent phosphatidate cytidylyltransferase catalyzes the conversion of PA into CDP-diacylglycerol. Fifth, CDP-diacylglycerol--glycerol-3-phosphate 3-phosphatidyltransferase synthesizes phosphatidylglycerophosphate (PGP). Sixth, phosphatidylglycerophosphatase and protein-tyrosine phosphatase dephosphorylates PGP to form phosphatidylglycerol (PG). Last, cardiolipin synthase catalyzes the synthesis of cardiolipin by transferring a phosphatidyl group from a second CDP-diacylglycerol to PG. It requires a divalent metal cation cofactor.

## References
PMID 16678169, PMID 21173190, PMID 22409430, PMID 18238778, PMID 24549054, PMID 7772607, PMID 14702039, PMID 17974005